Lipopolysaccharide biosynthesis in an organism or community that the file does not name
Subsystem of bin35.fa_assembly.RAST.mdl (vicru93/Community-scale-metabolic-modelling-in-AD), a genome-scale metabolic model of an organism or community that the file does not name. It holds 15 reactions and 7 genes.
The model file names no subsystems; reactions are grouped by the subsystem or pathway that their identifiers have in BiGG, VMH, KEGG or MetaCyc, so a group may be only a fragment of its pathway.

1. ATP:D-glycero-beta-D-manno-heptose 1-phosphate adenylyltransferase (rxn03916_c0), EC 2.7.7.70
   ATP + D-Glycero-D-manno-heptose1-phosphate -> PPi + ADP-D-glycero-D-manno-heptose  (cytosol)
   Genes: bin35.fa_assembly.RAST.CDS.1339 or bin35.fa_assembly.RAST.CDS.1339

2. ADP-D-glycero-D-manno-heptose 6-epimerase (rxn03511_c0), EC 5.1.3.20
   ADP-D-glycero-D-manno-heptose <-> ADP-L-glycero-D-manno-heptose  (cytosol)
   Genes: bin35.fa_assembly.RAST.CDS.1492_mRNA and bin35.fa_assembly.RAST.CDS.1492

3. D-glycero-beta-D-manno-heptose-7-phosphate aldose-ketose-isomerase (rxn03917_c0), EC 5.3.1.28
   Sedoheptulose7-phosphate <-> D-Glycero-D-manno-heptose7-phosphate  (cytosol)
   Genes: bin35.fa_assembly.RAST.CDS.2097_mRNA and bin35.fa_assembly.RAST.CDS.2097

4. ATP:D-glycero-beta-D-manno-heptose 7-phosphate 1-phosphotransferase (rxn03918_c0), EC 2.7.1.167
   ATP + D-Glycero-D-manno-heptose7-phosphate -> ADP + H+ + D-Glycero-D-manno-heptose1-7-bisphosphate  (cytosol)
   Genes: bin35.fa_assembly.RAST.CDS.1339 or bin35.fa_assembly.RAST.CDS.1339

5. (R)-3-Hydroxytetradecanoly-[acyl-carrier-protein]:UDP-N-acetyl-glucosamine 3-O-(3-hydroxytetradecanoyl)transferase (rxn06729_c0), EC 2.3.1.129
   UDP-N-acetylglucosamine + H+ + HMA -> UDP-3-O-(beta-hydroxymyristoyl)-N-acetylglucosamine + ACP  (cytosol)
   Genes: bin35.fa_assembly.RAST.CDS.1911_mRNA and bin35.fa_assembly.RAST.CDS.1911

6. UDP-3-O-[(3R)-3-hydroxymyristoyl]-N-acetylglucosamine amidohydrolase (rxn03146_c0), EC 3.5.1.108
   H2O + UDP-3-O-(beta-hydroxymyristoyl)-N-acetylglucosamine -> Acetate + UDP-3-O-(beta-hydroxymyristoyl)-D-glucosamine  (cytosol)

7. (3R)-3-hydroxymyristoyl-[acyl-carrier protein]:UDP-3-O-[(3R)-3-hydroxymyristoyl]-alpha-D-glucosamine N-acetyltransferase (rxn06723_c0), EC 2.3.1.191
   UDP-3-O-(beta-hydroxymyristoyl)-D-glucosamine + HMA -> UDP-2,3-bis(3-hydroxytetradecanoyl)glucosamine + ACP  (cytosol)

8. UDP-2,3-bis(3-hydroxytetradecanoyl)glucosamine:2,3-bis-(3-hydroxytetradecanoyl)-alpha-D-glucosaminyl-1-phosphate 2,3-bis(3-hydroxytetradecanoyl)-glucosaminyltransferase (rxn03159_c0), EC 2.4.1.182
   UDP-2,3-bis(3-hydroxytetradecanoyl)glucosamine + Lipid X -> UDP + Lipid A disaccharide  (cytosol)

9. ATP:2,3,2',3'-tetrakis(3-hydroxytetradecanoyl)-D-glucosaminyl-beta-D-1,6-glucosaminyl-alpha-phosphate 4-O'-phosphotransferase (rxn03181_c0), EC 2.7.1.130
   Lipid A disaccharide + ATP -> Lipid IV(A) + ADP + H+  (cytosol)

10. CMP-3-deoxy-D-manno-oct-2-ulosonate:lipid IVA 3-deoxy-D-manno-oct-2-ulosonate transferase (rxn03182_c0), EC 2.4.99.12
   CMP-KDO + Lipid IV(A) -> CMP + H+ + KDO-lipid IV(A)  (cytosol)

11. CMP-3-deoxy-D-manno-oct-2-ulosonate:(KDO)-lipid IVA 3-deoxy-D-manno-oct-2-ulosonate transferase (rxn03439_c0), EC 2.4.99.13
   KDO-lipid IV(A) + CMP-KDO -> CMP + H+ + kdo2-lipid iva  (cytosol)

12. Endotoxin Synthesis (lauroyl transferase) (rxn06865_c0), EC 2.3.1.241, 2.3.1.-
   kdo2-lipid iva + Dodecanoyl-ACP -> Lauroyl-KDO2-lipid IV(A) + ACP  (cytosol)

13. UDP-2,3-bis[(3R)-3-hydroxymyristoyl]-alpha-D-glucosamine 2,3-bis[(3R)-3-hydroxymyristoyl]-beta-D-glucosaminyl 1-phosphate phosphohydrolase (rxn03130_c0), EC 3.6.1.54
   H2O + UDP-2,3-bis(3-hydroxytetradecanoyl)glucosamine -> 2 H+ + UMP + Lipid X  (cytosol)

14. D-glycero-alpha-D-manno-heptose 7-phosphate aldose-ketose-isomerase (rxn16611_c0), EC 5.3.1.28
   Sedoheptulose7-phosphate <-> (5R)-5-[(1R)-1-hydroxy-2-(phosphonatooxy)ethyl]-alpha-D-lyxopyranose  (cytosol)
   Genes: bin35.fa_assembly.RAST.CDS.2097_mRNA and bin35.fa_assembly.RAST.CDS.2097

15. CTP:3-deoxy-D-manno-octulosonate cytidylyltransferase (rxn02405_c0), EC 2.7.7.38
   CTP + KDO -> CMP-KDO + PPi + H+  (cytosol)

Genes: bin35.fa_assembly.RAST.CDS.1339, bin35.fa_assembly.RAST.CDS.2097_mRNA, bin35.fa_assembly.RAST.CDS.2097, bin35.fa_assembly.RAST.CDS.1911_mRNA, bin35.fa_assembly.RAST.CDS.1911, bin35.fa_assembly.RAST.CDS.1492_mRNA, bin35.fa_assembly.RAST.CDS.1492